Pathway: Fatty acid metabolism - Brachyspira pilosicoli P43/6/78
KEGG pathway bpip01212
Organism: Brachyspira pilosicoli P43/6/78 (Prokaryotes > Bacteria > Spirochaetota > Brachyspira)
Genes are placed on KEGG's reference pathway by orthology. The organism may not use every step.
Only part of this genome's gene assignments is listed here.
Class: Pathway map

[Fatty acid biosynthesis, elongation (module M00083, complete in this genome)]
1) Acetyl-[acyl-carrier protein] + Malonyl-[acyl-carrier protein] => Acetoacetyl-[acp]. Acetyl-[acyl-carrier protein] + Malonyl-[acyl-carrier protein] <=> Acetoacetyl-[acp] + CO2 + Acyl-carrier protein (R04355, EC 2.3.1.179). Catalysed by 3-oxoacyl-[acyl-carrier-protein] synthase II: BPP43_00350.
2) Acetoacetyl-[acp] => (3R)-3-Hydroxybutanoyl-[acyl-carrier protein]. (3R)-3-Hydroxybutanoyl-[acyl-carrier protein] + NADP+ <=> Acetoacetyl-[acp] + NADPH + H+ (R04533, EC 1.1.1.100). Catalysed by 3-oxoacyl-[acyl-carrier protein] reductase: BPP43_00340, fabG (BPP43_11970).
3) (3R)-3-Hydroxybutanoyl-[acyl-carrier protein] => But-2-enoyl-[acyl-carrier protein]. (3R)-3-Hydroxybutanoyl-[acyl-carrier protein] <=> But-2-enoyl-[acyl-carrier protein] + H2O (R04428, EC 4.2.1.59). Catalysed by 3-hydroxyacyl-[acyl-carrier-protein] dehydratase: BPP43_11270.
4) But-2-enoyl-[acyl-carrier protein] => Butyryl-[acp]. Butyryl-[acp] + NAD+ <=> But-2-enoyl-[acyl-carrier protein] + NADH + H+ (R04429, EC 1.3.1.9). Catalysed by enoyl-[acyl-carrier protein] reductase / trans-2-enoyl-CoA reductase (NAD+): BPP43_10940.
5) Butyryl-[acp] + Malonyl-[acyl-carrier protein] => 3-Oxohexanoyl-[acp]. Butyryl-[acp] + Malonyl-[acyl-carrier protein] <=> 3-Oxohexanoyl-[acp] + CO2 + Acyl-carrier protein (R04952, EC 2.3.1.179). Catalysed by 3-oxoacyl-[acyl-carrier-protein] synthase II: BPP43_00350.
6) 3-Oxohexanoyl-[acp] => (3R)-3-Hydroxyhexanoyl-[acyl-carrier protein]. (3R)-3-Hydroxyhexanoyl-[acyl-carrier protein] + NADP+ <=> 3-Oxohexanoyl-[acp] + NADPH + H+ (R04953, EC 1.1.1.100). Catalysed by 3-oxoacyl-[acyl-carrier protein] reductase: BPP43_00340, fabG.
7) (3R)-3-Hydroxyhexanoyl-[acyl-carrier protein] => trans-Hex-2-enoyl-[acp]. (3R)-3-Hydroxyhexanoyl-[acyl-carrier protein] <=> trans-Hex-2-enoyl-[acp] + H2O (R04954, EC 4.2.1.59). Catalysed by 3-hydroxyacyl-[acyl-carrier-protein] dehydratase: BPP43_11270.
8) trans-Hex-2-enoyl-[acp] => Hexanoyl-[acp]. Hexanoyl-[acp] + NAD+ <=> trans-Hex-2-enoyl-[acp] + NADH + H+ (R04955, EC 1.3.1.9). Catalysed by enoyl-[acyl-carrier protein] reductase / trans-2-enoyl-CoA reductase (NAD+): BPP43_10940.
9) Hexanoyl-[acp] + Malonyl-[acyl-carrier protein] => 3-Oxooctanoyl-[acp]. Hexanoyl-[acp] + Malonyl-[acyl-carrier protein] <=> 3-Oxooctanoyl-[acp] + CO2 + Acyl-carrier protein (R04957, EC 2.3.1.179). Catalysed by 3-oxoacyl-[acyl-carrier-protein] synthase II: BPP43_00350.
10) 3-Oxooctanoyl-[acp] => (3R)-3-Hydroxyoctanoyl-[acyl-carrier protein]. (3R)-3-Hydroxyoctanoyl-[acyl-carrier protein] + NADP+ <=> 3-Oxooctanoyl-[acp] + NADPH + H+ (R04536, EC 1.1.1.100). Catalysed by 3-oxoacyl-[acyl-carrier protein] reductase: BPP43_00340, fabG.
11) (3R)-3-Hydroxyoctanoyl-[acyl-carrier protein] => trans-Oct-2-enoyl-[acp]. (3R)-3-Hydroxyoctanoyl-[acyl-carrier protein] <=> trans-Oct-2-enoyl-[acp] + H2O (R04537, EC 4.2.1.59). Catalysed by 3-hydroxyacyl-[acyl-carrier-protein] dehydratase: BPP43_11270.
12) trans-Oct-2-enoyl-[acp] => Octanoyl-[acp]. Octanoyl-[acp] + NAD+ <=> trans-Oct-2-enoyl-[acp] + NADH + H+ (R04958, EC 1.3.1.9). Catalysed by enoyl-[acyl-carrier protein] reductase / trans-2-enoyl-CoA reductase (NAD+): BPP43_10940.
13) Octanoyl-[acp] + Malonyl-[acyl-carrier protein] => 3-Oxodecanoyl-[acp]. Octanoyl-[acp] + Malonyl-[acyl-carrier protein] <=> 3-Oxodecanoyl-[acp] + CO2 + Acyl-carrier protein (R04960, EC 2.3.1.179). Catalysed by 3-oxoacyl-[acyl-carrier-protein] synthase II: BPP43_00350.
14) 3-Oxodecanoyl-[acp] => (3R)-3-Hydroxydecanoyl-[acyl-carrier protein]. (3R)-3-Hydroxydecanoyl-[acyl-carrier protein] + NADP+ <=> 3-Oxodecanoyl-[acp] + NADPH (R04534, EC 1.1.1.100). Catalysed by 3-oxoacyl-[acyl-carrier protein] reductase: BPP43_00340, fabG.
15) (3R)-3-Hydroxydecanoyl-[acyl-carrier protein] => trans-Dec-2-enoyl-[acp]. (3R)-3-Hydroxydecanoyl-[acyl-carrier protein] <=> trans-Dec-2-enoyl-[acp] + H2O (R04535, EC 4.2.1.59). Catalysed by 3-hydroxyacyl-[acyl-carrier-protein] dehydratase: BPP43_11270.
16) trans-Dec-2-enoyl-[acp] => Decanoyl-[acp]. Decanoyl-[acp] + NAD+ <=> trans-Dec-2-enoyl-[acp] + NADH + H+ (R04961, EC 1.3.1.9). Catalysed by enoyl-[acyl-carrier protein] reductase / trans-2-enoyl-CoA reductase (NAD+): BPP43_10940.
17) Decanoyl-[acp] + Malonyl-[acyl-carrier protein] => 3-Oxododecanoyl-[acp]. Decanoyl-[acp] + Malonyl-[acyl-carrier protein] <=> 3-Oxododecanoyl-[acp] + CO2 + Acyl-carrier protein (R04963, EC 2.3.1.179). Catalysed by 3-oxoacyl-[acyl-carrier-protein] synthase II: BPP43_00350.
18) 3-Oxododecanoyl-[acp] => (3R)-3-Hydroxydodecanoyl-[acyl-carrier protein]. (3R)-3-Hydroxydodecanoyl-[acyl-carrier protein] + NADP+ <=> 3-Oxododecanoyl-[acp] + NADPH + H+ (R04964, EC 1.1.1.100). Catalysed by 3-oxoacyl-[acyl-carrier protein] reductase: BPP43_00340, fabG.
19) (3R)-3-Hydroxydodecanoyl-[acyl-carrier protein] => trans-Dodec-2-enoyl-[acp]. (3R)-3-Hydroxydodecanoyl-[acyl-carrier protein] <=> trans-Dodec-2-enoyl-[acp] + H2O (R04965, EC 4.2.1.59). Catalysed by 3-hydroxyacyl-[acyl-carrier-protein] dehydratase: BPP43_11270.
20) trans-Dodec-2-enoyl-[acp] => Dodecanoyl-[acyl-carrier protein]. Dodecanoyl-[acyl-carrier protein] + NAD+ <=> trans-Dodec-2-enoyl-[acp] + NADH + H+ (R04724, EC 1.3.1.9). Catalysed by enoyl-[acyl-carrier protein] reductase / trans-2-enoyl-CoA reductase (NAD+): BPP43_10940.
21) Dodecanoyl-[acyl-carrier protein] + Malonyl-[acyl-carrier protein] => 3-Oxotetradecanoyl-[acp]. Dodecanoyl-[acyl-carrier protein] + Malonyl-[acyl-carrier protein] <=> 3-Oxotetradecanoyl-[acp] + CO2 + Acyl-carrier protein (R04726, EC 2.3.1.179). Catalysed by 3-oxoacyl-[acyl-carrier-protein] synthase II: BPP43_00350.
22) 3-Oxotetradecanoyl-[acp] => (3R)-3-Hydroxytetradecanoyl-[acyl-carrier protein]. (3R)-3-Hydroxytetradecanoyl-[acyl-carrier protein] + NADP+ <=> 3-Oxotetradecanoyl-[acp] + NADPH + H+ (R04566, EC 1.1.1.100). Catalysed by 3-oxoacyl-[acyl-carrier protein] reductase: BPP43_00340, fabG.
23) (3R)-3-Hydroxytetradecanoyl-[acyl-carrier protein] => trans-Tetradec-2-enoyl-[acp]. (3R)-3-Hydroxytetradecanoyl-[acyl-carrier protein] <=> trans-Tetradec-2-enoyl-[acp] + H2O (R04568, EC 4.2.1.59). Catalysed by 3-hydroxyacyl-[acyl-carrier-protein] dehydratase: BPP43_11270.
24) trans-Tetradec-2-enoyl-[acp] => Tetradecanoyl-[acp]. Tetradecanoyl-[acp] + NAD+ <=> trans-Tetradec-2-enoyl-[acp] + NADH + H+ (R04966, EC 1.3.1.9). Catalysed by enoyl-[acyl-carrier protein] reductase / trans-2-enoyl-CoA reductase (NAD+): BPP43_10940.
25) Tetradecanoyl-[acp] + Malonyl-[acyl-carrier protein] => 3-Oxohexadecanoyl-[acp]. Tetradecanoyl-[acp] + Malonyl-[acyl-carrier protein] <=> 3-Oxohexadecanoyl-[acp] + CO2 + Acyl-carrier protein (R04968, EC 2.3.1.179). Catalysed by 3-oxoacyl-[acyl-carrier-protein] synthase II: BPP43_00350.
26) 3-Oxohexadecanoyl-[acp] => (3R)-3-Hydroxypalmitoyl-[acyl-carrier protein]. (3R)-3-Hydroxypalmitoyl-[acyl-carrier protein] + NADP+ <=> 3-Oxohexadecanoyl-[acp] + NADPH + H+ (R04543, EC 1.1.1.100). Catalysed by 3-oxoacyl-[acyl-carrier protein] reductase: BPP43_00340, fabG.
27) (3R)-3-Hydroxypalmitoyl-[acyl-carrier protein] => trans-Hexadec-2-enoyl-[acp]. (3R)-3-Hydroxypalmitoyl-[acyl-carrier protein] <=> trans-Hexadec-2-enoyl-[acp] + H2O (R04544, EC 4.2.1.59). Catalysed by 3-hydroxyacyl-[acyl-carrier-protein] dehydratase: BPP43_11270.
28) trans-Hexadec-2-enoyl-[acp] => Hexadecanoyl-[acp]. Hexadecanoyl-[acp] + NAD+ <=> trans-Hexadec-2-enoyl-[acp] + NADH + H+ (R04969, EC 1.3.1.9). Catalysed by enoyl-[acyl-carrier protein] reductase / trans-2-enoyl-CoA reductase (NAD+): BPP43_10940.

[Fatty acid biosynthesis, initiation (module M00082, partly present)]
1) Acetyl-CoA => Malonyl-CoA. Reaction R00742.
2) Malonyl-CoA => Malonyl-[acyl-carrier protein]. Malonyl-CoA + Acyl-carrier protein <=> CoA + Malonyl-[acyl-carrier protein] (R01626, EC 2.3.1.39). Catalysed by [acyl-carrier-protein] S-malonyltransferase: BPP43_08330.
3) From the substrate of step 1: Acetyl-CoA => Acetyl-[acyl-carrier protein]. Reaction R01624.
4) Acetyl-[acyl-carrier protein] + Malonyl-[acyl-carrier protein] => Acetoacetyl-[acp]. Reaction R04355 (BPP43_00350), as in step 1 of module M00083.
* Alternative to steps 3-4: Acetyl-CoA + Malonyl-[acyl-carrier protein] => Acetoacetyl-[acp]. Acetyl-CoA + Malonyl-[acyl-carrier protein] <=> Acetoacetyl-[acp] + CoA + CO2 (R10707, EC 2.3.1.180). Catalysed by 3-oxoacyl-[acyl-carrier-protein] synthase III: BPP43_05465, BPP43_07535.

[Further reactions]
* Hexanoyl-CoA => trans-Hex-2-enoyl-CoA. Hexanoyl-CoA + FAD <=> trans-Hex-2-enoyl-CoA + FADH2 (R04751, EC 1.3.8.1). Catalysed by butyryl-CoA dehydrogenase: BPP43_09860.
* 3-Oxohexanoyl-CoA <=> Butanoyl-CoA + Acetyl-CoA. Acetyl-CoA + Butanoyl-CoA <=> CoA + 3-Oxohexanoyl-CoA (R01177, EC 2.3.1.9). Catalysed by acetyl-CoA C-acetyltransferase: BPP43_07555, BPP43_11975.
* Butanoyl-CoA <=> Crotonoyl-CoA. Butanoyl-CoA + FAD <=> FADH2 + Crotonoyl-CoA (R01175, EC 1.3.8.1). Catalysed by butyryl-CoA dehydrogenase: BPP43_09860.
* Acetoacetyl-CoA <=> Acetyl-CoA. 2 Acetyl-CoA <=> CoA + Acetoacetyl-CoA (R00238, EC 2.3.1.9). Catalysed by acetyl-CoA C-acetyltransferase: BPP43_07555, BPP43_11975.
* Hexadecanoic acid => Palmitoyl-CoA. ATP + Hexadecanoic acid + CoA <=> AMP + Palmitoyl-CoA + Diphosphate (R01280, EC 6.2.1.3). Catalysed by long-chain-fatty-acid---CoA ligase: BPP43_04910, BPP43_10665, BPP43_11960.
* Hexadecanoyl-[acp] => 3-Oxostearoyl-[acp]. Hexadecanoyl-[acp] + Malonyl-[acyl-carrier protein] <=> 3-Oxostearoyl-[acp] + Acyl-carrier protein + CO2 (R07762, EC 2.3.1.179). Catalysed by 3-oxoacyl-[acyl-carrier-protein] synthase II: BPP43_00350.
* 3-Oxostearoyl-[acp] => (3R)-3-Hydroxyoctadecanoyl-[acyl-carrier protein]. 3-Oxostearoyl-[acp] + NADPH + H+ <=> (3R)-3-Hydroxyoctadecanoyl-[acyl-carrier protein] + NADP+ (R07763, EC 1.1.1.100). Catalysed by 3-oxoacyl-[acyl-carrier protein] reductase: BPP43_00340, fabG.
* (3R)-3-Hydroxyoctadecanoyl-[acyl-carrier protein] => (2E)-Octadecenoyl-[acp]. (3R)-3-Hydroxyoctadecanoyl-[acyl-carrier protein] <=> (2E)-Octadecenoyl-[acp] + H2O (R07764, EC 2.3.1.-, 4.2.1.-). Catalysed by 3-hydroxyacyl-[acyl-carrier-protein] dehydratase: BPP43_11270.

[Modules complete in this genome]
* beta-Oxidation, acyl-CoA synthesis (M00086)
* Fatty acid biosynthesis, elongation (M00083)
